One subsystem of 997890.6 (emmamglass/ProbioticsAndWomensHealth), a genome-scale metabolic model of Bacteroides uniformis CL03T12C37: 8 reactions and 17 genes.
The model file names no subsystems; reactions are grouped by the subsystem or pathway that their identifiers have in BiGG, VMH, KEGG or MetaCyc, so a group may be only a fragment of its pathway.
The model names genes by KEGG entries, such as bun:Bun01g_15990. These are probably homologs, not this organism's own genes.

reaction | equation | compartment | EC | gene rule | PMID
Hexokinase | ATP + D-Glucose <-> D-glucose-6-phosphate + ADP + H+ | cytosol | 2.7.1.1, 2.7.1.2 | bun:Bun01g_15990 or vir:X953_09880 or bun:Bun01g_37250 or myl:C3E77_01360 or bun:Bun01g_02820 or bun:Bun01g_00750 | -
1D-myo-inositol-3-phosphate lyase (isomerizing) | 6-O-phosphonato-alpha-D-glucopyranose -> Inositol 3-phosphate | cytosol | 5.5.1.4 | bun:Bun01g_20990 | -
Myo-Inositol-1(Or 4)-Monophosphatase | Inositol 3-phosphate + H2O -> Phosphate + L-Inositol | cytosol | 3.1.3.25 | bun:Bun01g_05200 | -
myo-Inositol:NAD+ 2-oxidoreductase | L-Inositol + NAD <-> 2-Inosose + NADH + H+ | cytosol | 1.1.1.18 | run:DR864_20120 or lrz:BJI69_10870 or muh:HYN43_022425 | -
Dttp:Alpha-D-Glucose-1-Phosphate Thymidylyltransferase | Glucose-1-phosphate + TTP <-> PPi + dTDPglucose | cytosol | 2.7.7.24 | bun:Bun01g_37310 | -
Dtdp-Glucose 4,6-Dehydratase | dTDPglucose -> H2O + dTDP-4-oxo-6-deoxy-D-glucose | cytosol | 4.2.1.46 | bun:Bun01g_37300 or fsu:Fisuc_0990 | -
dTDP-4-dehydro-6-deoxy-D-glucose 3,5-epimerase | dTDP-4-oxo-6-deoxy-D-glucose <-> dTDP-4-oxo-L-rhamnose | cytosol | 5.1.3.13 | bun:Bun01g_27770 | -
Dtdp-4-Dehydrorhamnose Reductase | dTDP-4-oxo-L-rhamnose + NADPH + H+ <-> dTDP-rhamnose + NADP | cytosol | 1.1.1.133 | bun:Bun01g_26930 or bun:Bun01g_18880 | -

Genes: bun:Bun01g_15990, vir:X953_09880, bun:Bun01g_37250, myl:C3E77_01360, bun:Bun01g_02820, bun:Bun01g_00750, run:DR864_20120, lrz:BJI69_10870, muh:HYN43_022425, bun:Bun01g_26930, bun:Bun01g_18880, bun:Bun01g_05200, bun:Bun01g_27770, bun:Bun01g_20990, bun:Bun01g_37300, fsu:Fisuc_0990, bun:Bun01g_37310

Subsystem: Streptomycin biosynthesis